One subsystem of SRR9220238.asm1 (Gibbons-Lab/2021_microbiome_course_data), a genome-scale metabolic model of an organism or community that the file does not name: 3 reactions and 2 genes.
The model file names no subsystems; reactions are grouped by the subsystem or pathway that their identifiers have in BiGG, VMH, KEGG or MetaCyc, so a group may be only a fragment of its pathway.

1. Myo Inositol 1 phosphate synthase, EC 5.5.1.4
   D-Glucose 6-phosphate => 1D-myo-Inositol 1-phosphate  (cytosol)
   Genes: k141_23_294

2. 1D-myo-inositol-3-phosphate lyase (isomerizing), EC 5.5.1.4
   D-Glucose 6-phosphate <=> 1D-myo-Inositol 3-phosphate  (cytosol)
   Genes: k141_23_294

3. 1D-myo-Inositol 3-phosphate phosphohydrolase, EC 3.1.3.25
   H2O + 1D-myo-Inositol 3-phosphate => Myo-Inositol + Phosphate  (cytosol)
   Genes: k141_22_93

Genes: k141_23_294, k141_22_93

Subsystem: Inositol phosphate metabolism